Folate Metabolism in Escherichia coli str. K-12 substr. MG1655
Subsystem of m9-EX_fru_e:10.0Context_Model (extrevaro/e-merlin), a genome-scale metabolic model of Escherichia coli str. K-12 substr. MG1655. It holds 5 reactions and 3 genes.
The model file names no subsystems; reactions are grouped by the subsystem or pathway that their identifiers have in BiGG, VMH, KEGG or MetaCyc, so a group may be only a fragment of its pathway.

1. Formate-tetrahydrofolate ligase, EC 6.3.4.3
   ATP C10H12N5O13P3 + Formate + 5,6,7,8-Tetrahydrofolate -> 10-Formyltetrahydrofolate + ADP C10H12N5O10P2 + Phosphate  (cytosol)

2. Methenyltetrahydrofolate cyclohydrolase, EC 1.5.1.15, 3.5.4.9
   H2O + 5,10-Methenyltetrahydrofolate <-> 10-Formyltetrahydrofolate + H+  (cytosol)
   Genes: folD [b0529]

3. Glycolaldehyde dehydrogenase, EC 1.2.1.21
   Glycolaldehyde + H2O + NAD+ -> Glycolate C2H3O3 + 2 H+ + NADH  (cytosol)
   Genes: aldA [b1415]

4. Methylenetetrahydrofolate dehydrogenase (NADP), EC 1.5.1.5
   5,10-Methylenetetrahydrofolate + NADP+ <-> 5,10-Methenyltetrahydrofolate + NADPH  (cytosol)
   Genes: folD [b0529]

5. 5,10-methylenetetrahydrofolate reductase (NADH), EC 1.5.1.20
   2 H+ + 5,10-Methylenetetrahydrofolate + NADH -> 5-Methyltetrahydrofolate + NAD+  (cytosol)
   Genes: metF [b3941]

Genes: aldA, folD, metF